AGORA2 Staphylococcus aureus M0547: Cholesterol metabolism
Organism: Staphylococcus aureus M0547
6 reactions and 5 genes.

1. Dimethylallyltranstransferase, EC 2.5.1.1
   Dimethylallyl diphosphate + Isopentenyl diphosphate → Geranyl diphosphate + Diphosphate  (cytosol)
   Genes: unknown genes and U1U_RS15675 and unknown gene

2. Geranyltranstransferase, EC 2.5.1.10
   Geranyl diphosphate + Isopentenyl diphosphate → Farnesyl diphosphate + Diphosphate  (cytosol)
   Genes: unknown genes and U1U_RS15675

3. farnesyl-diphosphate:farnesyl-diphosphate farnesyltransferase (4,4-diapophytoene forming)
   2 Farnesyl diphosphate → Dehydrosqualene + 2 Diphosphate  (cytosol)
   Genes: U1U_RS07195

4. Farnesyltranstransferase, EC 2.5.1.29
   Farnesyl diphosphate + Isopentenyl diphosphate → 2-trans,6-trans,10-trans-geranylgeranyl diphosphate(3-) + Diphosphate  (cytosol)
   Genes: U1U_RS15095 or U1U_RS15105

5. Farnesyltranstransferase (Trans, Trans, Cis-Geranylgeranyl Diphosphate-Generating), EC 2.5.1.-
   Farnesyl diphosphate + Isopentenyl diphosphate → Diphosphate + trans,trans,cis-Geranylgeranyl diphosphate  (cytosol)
   Genes: U1U_RS14070

6. (R)-Mevalonate:NADP+ Oxidoreductase (Coa Acylating), EC 1.1.1.34
   CoA + (R)-mevalonate + 2 NADP+ ⇌ 2 H+ + Hydroxymethylglutaryl-CoA + 2 NADPH  (cytosol)